# Polyketide sugar unit biosynthesis - Francisella tularensis subsp. holarctica FTNF002-00
KEGG pathway fta00523
Organism: Francisella tularensis subsp. holarctica FTNF002-00 (Prokaryotes > Bacteria > other Gammaproteobacteria > Francisella)
Derived from the reference map by orthology, which does not show that the pathway is active here.
Class: Metabolism > Metabolism of terpenoids and polyketides

## dTDP-L-Rha biosynthesis, Glc-1P => dTDP-L-Rha (module M00793, partly present)
1. D-Glucose 1-phosphate => dTDP-glucose. dTTP + D-Glucose 1-phosphate <=> Diphosphate + dTDP-glucose (R02328, EC 2.7.7.24). Catalysed by glucose-1-phosphate thymidylyltransferase: wbtL (FTA_0639).
2. dTDP-glucose => dTDP-4-oxo-6-deoxy-D-glucose. dTDP-glucose <=> dTDP-4-oxo-6-deoxy-D-glucose + H2O (R06513, EC 4.2.1.46). Catalysed by dTDP-glucose 4,6-dehydratase: wbtM (FTA_0640).
3. dTDP-4-oxo-6-deoxy-D-glucose => dTDP-4-dehydro-beta-L-rhamnose. Reaction R06514. No gene is listed for this step.
4. dTDP-4-dehydro-beta-L-rhamnose => dTDP-L-rhamnose. Reaction R02777. No gene is listed for this step.

## Compounds on the reference map, across all species
D-Glucose 1-phosphate; dTDP-4-dehydro-beta-L-rhamnose; dTDP-glucose; dTDP-6-deoxy-beta-L-talose; dTDP-L-rhamnose; dTDP-4-amino-4,6-dideoxy-D-glucose; dTDP-D-glucuronate; dTDP-3,4-dioxo-2,6-dideoxy-D-glucose; dTDP-D-fucose; dTDP-4-dimethylamino-4,6-dideoxy-5-C-methyl-D-allose; dTDP-4-oxo-5-C-methyl-L-rhamnose; dTDP-4-amino-4,6-dideoxy-5-C-methyl-D-allose; dTDP-4-oxo-6-deoxy-D-glucose; dTDP-3-oxo-6-deoxy-D-glucose; dTDP-3-oxo-4,6-dideoxy-D-glucose; dTDP-3-amino-3,4,6-trideoxy-D-glucose; dTDP-D-desosamine; dTDP-6-deoxy-D-allose; dTDP-3-methyl-4-oxo-2,6-dideoxy-L-allose; dTDP-L-mycarose; Maltol; dTDP-L-megosamine; dTDP-L-olivose; dTDP-L-oleandrose; dTDP-4-oxo-2,6-dideoxy-D-glucose; dTDP-3-amino-3,6-dideoxy-D-glucose; dTDP-4-oxo-6-deoxy-D-allose; dTDP-4-oxo-2,6-dideoxy-L-mannose; dTDP-4-oxo-2,6-dideoxy-D-allose; dTDP-D-mycaminose; dTDP-3-amino-2,3,6-trideoxy-4-keto-D-glucose; dTDP-5-dimethyl-L-lyxose; dTDP-3-oxo-2,6-dideoxy-D-glucose; dTDP-2,6-dideoxy-D-kanosamine; dTDP-D-angolosamine; dTDP-4-oxo-2,3,6-trideoxy-D-glucose; dTDP-4-amino-2,3,4,6-tetradeoxy-D-glucose; dTDP-D-forosamine; dTDP-3-methyl-4-oxo-2,6-dideoxy-D-glucose; dTDP-3-amino-3,6-dideoxy-alpha-D-galactopyranose; dTDP-3-dimethylamino-3,6-dideoxy-alpha-D-galactopyranose; dTDP-3-dehydro-6-deoxy-alpha-D-galactopyranose; dTDP-3-acetamido-3,6-dideoxy-alpha-D-galactopyranose; dTDP-alpha-D-fucofuranose; dTDP-3-O-methyl-4-oxo-2,6-dideoxy-L-mannose; dTDP-3-N,N-dimethylamino-2,3,6-trideoxy-4-keto-D-glucose; dTDP-3-N,N-dimethylamino-4-oxo-2,3,6-trideoxy-L-allose; dTDP-4-hydroxyamino-4,6-dideoxy-alpha-D-glucose; dTDP-4-deoxy-4-thio-alpha-D-digitoxose; dTDP-3-O-methyl-beta-L-rhamnose; dTDP-4-oxo-alpha-D-xylose; dTDP-4-oxo-2-deoxy-alpha-D-pentos-2-ene; dTDP-4-oxo-2-deoxy-beta-L-xylose; dTDP-4-amino-2,4-dideoxy-beta-L-xylose; dTDP-4-methylamino-2,4-dideoxy-beta-L-xylose; dTDP-4-ethylamino-3-O-methyl-2,4-dideoxy-L-threo-pentopyranose; dTDP-3-methyl-4-oxo-alpha-D-ribopyranose; dTDP-madurosamine

## Related pathways
  Amino sugar and nucleotide sugar metabolism; Streptomycin biosynthesis
